One subsystem of ecModel_batch (SysBioChalmers/EnzymeConstrained_humanModels), a genome-scale metabolic model of Homo sapiens: 35 reactions and 22 genes.

- chitin-component + H2O => N-acetylglucosamine in the cytosol. HMR_8375 (EC 3.2.1.14), encoded by MANSC1.
- ATP [cytosol] + N-acetylglucosamine [cytosol] + 0.00017514 prot_Q9UJ70 [extracellular] => ADP [cytosol] + H+ [cytosol] + N-acetylglucosamine-6-phosphate [cytosol]. (No1), encoded by NAGK.
- H2O [cytosol] + N-acetylglucosamine-6-phosphate [cytosol] + 1.0643e-07 prot_Q9Y303 [extracellular] => acetate [cytosol] + glucosamine-6-phosphate [cytosol]. (No1), encoded by AMDHD2.
- glucosamine-6-phosphate + H2O => pmet_HMR_4299 in the cytosol. (arm), encoded by GNPDA1 or GNPDA2.
- pmet_HMR_4299 [cytosol] + 1.0684e-06 prot_P46926 [extracellular] => fructose-6-phosphate [cytosol] + H+ [cytosol] + NH3 [cytosol]. (No1), encoded by GNPDA1.
- fructose-6-phosphate + glutamine => pmet_HMR_4300 in the cytosol. (arm), encoded by GFPT2 or GFPT1.
- pmet_HMR_4300 [cytosol] + 7.8247e-06 prot_O94808 [extracellular] => glucosamine-6-phosphate [cytosol] + glutamate [cytosol]. (No1), encoded by GFPT2.
- acetyl-CoA [cytosol] + glucosamine-6-phosphate [cytosol] + 1.2569e-05 prot_Q96EK6 [extracellular] => CoA [cytosol] + H+ [cytosol] + N-acetylglucosamine-6-phosphate [cytosol]. (No1), encoded by GNPNAT1.
- N-acetylglucosamine-6-phosphate [cytosol] + 9.4482e-05 prot_O95394 [extracellular] => N-acetylglucosamine-1-phosphate [cytosol]. (No1), encoded by PGM3.
- H+ + N-acetylglucosamine-1-phosphate + UTP => pmet_HMR_4158 in the cytosol. (arm), encoded by UAP1 or UAP1L1.
- pmet_HMR_4158 [cytosol] + 7.8691e-05 prot_Q16222 [extracellular] => PPi [cytosol] + UDP-N-acetylglucosamine [cytosol]. (No1), encoded by UAP1.
- H2O [cytosol] + UDP-N-acetylglucosamine [cytosol] + 8.0128e-05 prot_Q9Y223 [extracellular] => H+ [cytosol] + N-acetyl-D-mannosamine [cytosol] + UDP [cytosol]. (No1), encoded by GNE.
- ATP [cytosol] + N-acetyl-D-mannosamine [cytosol] + 8.0128e-05 prot_Q9Y223 [extracellular] => ADP [cytosol] + H+ [cytosol] + N-acetylmannosamine-6-phosphate [cytosol]. (No1), encoded by GNE.
- H2O [cytosol] + N-acetylmannosamine-6-phosphate [cytosol] + PEP [cytosol] + 0.00021204 prot_Q9NR45 [extracellular] => N-acetylneuraminate-9-phosphate [cytosol] + Pi [cytosol]. (No1), encoded by NANS.
- H2O [cytosol] + N-acetylneuraminate-9-phosphate [cytosol] + 2.8607e-07 prot_Q8TBE9 [extracellular] => N-acetylneuraminate [cytosol] + Pi [cytosol]. (No1), encoded by NANP.
- CTP [cytosol] + N-acetylneuraminate [cytosol] + 7.1408e-05 prot_Q8NFW8 [extracellular] => CMP-N-acetylneuraminate [cytosol] + PPi [cytosol]. (No1), encoded by CMAS.
- UDP-N-acetylglucosamine [cytosol] + 4.4587e-09 prot_Q14376 [extracellular] => UDP-N-acetyl-D-galactosamine [cytosol]. (reversible) (No1), encoded by GALE.
- UDP-N-acetyl-D-galactosamine [cytosol] + 1.1205e-06 prot_Q14376 [extracellular] => UDP-N-acetylglucosamine [cytosol]. (No1), encoded by GALE.
- pmet_HMR_4158 [cytosol] + 1.1201 prot_Q3KQV9 [extracellular] => PPi [cytosol] + UDP-N-acetylglucosamine [cytosol]. (No2), encoded by UAP1L1.
- pmet_HMR_4300 [cytosol] + 7.8247e-06 prot_Q06210 [extracellular] => glucosamine-6-phosphate [cytosol] + glutamate [cytosol]. (No2), encoded by GFPT1.
- pmet_HMR_4299 [cytosol] + 1.0684e-06 prot_Q8TDQ7 [extracellular] => fructose-6-phosphate [cytosol] + H+ [cytosol] + NH3 [cytosol]. (No2), encoded by GNPDA2.
- chitobiose + H2O => pmet_HMR_3988 in the lysosome. (arm), encoded by HEXB or HEXD or HEXA.
- pmet_HMR_3988 [lysosome] + 2.0032e-07 prot_P07686 [extracellular] => 2 N-acetylglucosamine [lysosome]. (No1), encoded by HEXB.
- pmet_HMR_3988 [lysosome] + 2.0032e-07 prot_Q8WVB3 [extracellular] => 2 N-acetylglucosamine [lysosome]. (No2), encoded by HEXD.
- pmet_HMR_3988 [lysosome] + 2.0032e-07 prot_P06865 [extracellular] => 2 N-acetylglucosamine [lysosome]. (No3), encoded by HEXA.
- H+ [endoplasmic reticulum] + UDP-glucuronate [endoplasmic reticulum] + 0.00016437 prot_Q8NBZ7 [extracellular] => CO2 [endoplasmic reticulum] + UDP-xylose [endoplasmic reticulum]. (No1), encoded by UXS1.
- ATP + glucosamine => pmet_HMR_4494 in the cytosol. (arm), encoded by HK1 or HK2.
- 4.4587e-06 prot_P19367 [extracellular] + pmet_HMR_4494 [cytosol] => ADP [cytosol] + glucosamine-6-phosphate [cytosol] + H+ [cytosol]. (No1), encoded by HK1.
- 4.4587e-06 prot_P52789 [extracellular] + pmet_HMR_4494 [cytosol] => ADP [cytosol] + glucosamine-6-phosphate [cytosol] + H+ [cytosol]. (No2), encoded by HK2.
- H2O [endoplasmic reticulum] + UDP-N-acetylglucosamine [endoplasmic reticulum] + 8.0128e-05 prot_Q9Y223 [extracellular] => H+ [endoplasmic reticulum] + N-acetyl-D-mannosamine [endoplasmic reticulum] + UDP [endoplasmic reticulum]. (No1), encoded by GNE.
- H2O [cytosol] + mannose-6-phosphate [cytosol] + PEP [cytosol] + 0.00021204 prot_Q9NR45 [extracellular] => 3-deoxy-D-glycero-D-galacto-2-nonulosonic acid-9-phosphate [cytosol] + Pi [cytosol]. (No1), encoded by NANS.
- CMP-neuNGc [cytosol] + PPi [cytosol] + 7.1408e-05 prot_Q8NFW8 [extracellular] => CTP [cytosol] + neungc [cytosol]. (No1), encoded by CMAS.
- CTP [cytosol] + neungc [cytosol] + 7.1408e-05 prot_Q8NFW8 [extracellular] => CMP-neuNGc [cytosol] + PPi [cytosol]. (reversible) (No1), encoded by CMAS.
- CMP-N-acetylneuraminate [nucleus] + PPi [nucleus] + 7.1408e-05 prot_Q8NFW8 [extracellular] => CTP [nucleus] + N-acetylneuraminate [nucleus]. (No1), encoded by CMAS.
- CTP [nucleus] + N-acetylneuraminate [nucleus] + 7.1408e-05 prot_Q8NFW8 [extracellular] => CMP-N-acetylneuraminate [nucleus] + PPi [nucleus]. (reversible) (No1), encoded by CMAS.

Subsystem: Amino sugar and nucleotide sugar metabolism